One subsystem of Lreu (Lactobacillus_reuteri_MM41A_GEM), a genome-scale metabolic model of Limosilactobacillus reuteri: 3 reactions and 2 genes.
The model file names no subsystems; reactions are grouped by the subsystem or pathway that their identifiers have in BiGG, VMH, KEGG or MetaCyc, so a group may be only a fragment of its pathway.

1. 4 amino 5 hydroxymethyl 2 methylpyrimidine synthetase
   5-amino-1-(5-phospho-D-ribosyl)imidazole + H2O => 4-Amino-5-hydroxymethyl-2-methylpyrimidine + Glycolaldehyde + 0.5 O2 + phosphate  (cytosol)
   Genes: MBLCLPDI_00098

2. thiamine diphosphokinase, EC 2.7.6.2
   ATP(4-) + Thiamin => AMP + H+ + Thiamine diphosphate  (cytosol)
   Genes: MBLCLPDI_01298

3. Thiaminase, EC 3.5.99.2
   H2O + Thiamin => 4-Amino-5-hydroxymethyl-2-methylpyrimidine + 4-Methyl-5-(2-hydroxyethyl)-thiazole + H+  (cytosol)

Genes: MBLCLPDI_00098, MBLCLPDI_01298

Subsystem: Thiamine metabolism